Pathway: Biosynthesis of secondary metabolites - Desulfolutivibrio sulfoxidireducens (part 2 of 2)
KEGG pathway dsx01110
Organism: Desulfolutivibrio sulfoxidireducens (Prokaryotes > Bacteria > Thermodesulfobacteriota > Desulfolutivibrio)
Derived from the reference map by orthology, which does not show that the pathway is active here.

[Further reactions]
Acyl-carrier protein + Malonyl-CoA <=> Malonyl-[acyl-carrier protein]. Malonyl-CoA + Acyl-carrier protein <=> CoA + Malonyl-[acyl-carrier protein] (R01626, EC 2.3.1.39). Catalysed by [acyl-carrier-protein] S-malonyltransferase: GD604_11060.
Acetyl-CoA <=> Malonyl-CoA. ATP + Acetyl-CoA + HCO3- <=> ADP + Orthophosphate + Malonyl-CoA (R00742, EC 6.4.1.2). Catalysed by acetyl-CoA carboxylase carboxyl transferase subunit alpha: GD604_05600.
Acetaldehyde <=> Acetate. Acetaldehyde + NAD+ + H2O <=> Acetate + NADH + H+ (R00710, EC 1.2.1.3). Catalysed by aldehyde dehydrogenase (NAD+): GD604_00825.
Acetate <=> Acetyl-CoA. ATP + Acetate + CoA <=> AMP + Diphosphate + Acetyl-CoA (R00235, EC 6.2.1.1). Catalysed by acetyl-CoA synthetase: acs (GD604_06165), GD604_08605, acs (GD604_10545), GD604_12700.
Malonyl-CoA <=> Dodecanoyl-[acyl-carrier protein]. Malonyl-CoA + Acetyl-CoA <=> Dodecanoyl-[acyl-carrier protein] (R11671). Catalysed by 3-oxoacyl-[acyl-carrier protein] reductase: fabG (GD604_03390); enoyl-[acyl-carrier protein] reductase I: GD604_05020; [acyl-carrier-protein] S-malonyltransferase: GD604_11060.
L-Aspartate <=> Oxaloacetate. L-Aspartate + 2-Oxoglutarate <=> Oxaloacetate + L-Glutamate (R00355, EC 2.6.1.1). Catalysed by aspartate aminotransferase: GD604_00560; aspartate aminotransferase: GD604_13665.
Oxaloacetate <=> Phosphoenolpyruvate. ATP + Oxaloacetate <=> ADP + Phosphoenolpyruvate + CO2 (R00341, EC 4.1.1.49). Catalysed by phosphoenolpyruvate carboxykinase (ATP): GD604_05200.
Pyruvate <=> Phosphoenolpyruvate. ATP + Pyruvate + H2O <=> AMP + Phosphoenolpyruvate + Orthophosphate (R00199, EC 2.7.9.2). Catalysed by pyruvate, water dikinase: GD604_00715, GD604_01595, GD604_01740, GD604_02400, GD604_09255, ppsA (GD604_10715), GD604_16300.
Pyruvate <=> Phosphoenolpyruvate. ATP + Pyruvate <=> ADP + Phosphoenolpyruvate (R00200, EC 2.7.1.40). Catalysed by pyruvate kinase: pyk (GD604_03050).
Pyruvate <=> Acetyl-CoA. Pyruvate + CoA + NAD+ <=> Acetyl-CoA + CO2 + NADH + H+ (R00209, EC 1.2.1.104). Catalysed by dihydrolipoyl dehydrogenase: GD604_11145.
Pyruvate <=> Acetyl-CoA. 2 Reduced ferredoxin + Acetyl-CoA + CO2 + 2 H+ <=> 2 Oxidized ferredoxin + Pyruvate + CoA (R01196, EC 1.2.7.1, 1.2.7.11). Catalysed by pyruvate ferredoxin oxidoreductase alpha subunit: porA (GD604_12025); pyruvate ferredoxin oxidoreductase beta subunit: GD604_12020; pyruvate ferredoxin oxidoreductase delta subunit: porD (GD604_12030); pyruvate ferredoxin oxidoreductase gamma subunit: GD604_11675; 2-oxoglutarate/2-oxoacid ferredoxin oxidoreductase subunit alpha: vorB (GD604_07170), GD604_10780, GD604_12815; 2-oxoglutarate/2-oxoacid ferredoxin oxidoreductase subunit beta: GD604_07175, GD604_10785, GD604_12810.
4-Coumarate <=> 4-Hydroxystyrene. 4-Coumarate <=> 4-Hydroxystyrene + CO2 (R02952, EC 4.1.1.102). Catalysed by flavin prenyltransferase: GD604_08075, GD604_08540.
3,4-Dihydroxy-L-phenylalanine <=> Dopamine. 3,4-Dihydroxy-L-phenylalanine <=> Dopamine + CO2 (R02080, EC 4.1.1.28). Catalysed by aromatic-L-amino-acid/L-tryptophan decarboxylase: GD604_13015.
(S)-4-Hydroxymandelate <=> 4-Hydroxyphenylglyoxylate. (S)-4-Hydroxymandelate + Oxygen <=> 4-Hydroxyphenylglyoxylate + Hydrogen peroxide (R06633, EC 1.1.3.46). Catalysed by 4-hydroxymandelate oxidase: GD604_14390.
L-Tyrosine <=> 3-(4-Hydroxyphenyl)pyruvate. L-Tyrosine + 2-Oxoglutarate <=> 3-(4-Hydroxyphenyl)pyruvate + L-Glutamate (R00734, EC 2.6.1.1, 2.6.1.9). Catalysed by aspartate aminotransferase: GD604_00560; histidinol-phosphate aminotransferase: hisC; aspartate aminotransferase: GD604_13665.
L-Tyrosine <=> Tyramine. L-Tyrosine <=> Tyramine + CO2 (R00736, EC 4.1.1.28). Catalysed by aromatic-L-amino-acid/L-tryptophan decarboxylase: GD604_13015.
Dimethylallyl diphosphate <=> tRNA containing 6-isopentenyladenosine. Dimethylallyl diphosphate + tRNA adenine <=> Diphosphate + tRNA containing 6-isopentenyladenosine (R01122, EC 2.5.1.75). Catalysed by tRNA dimethylallyltransferase: miaA (GD604_09330).
Dimethylallyl diphosphate <=> 1-Hydroxy-2-methyl-2-butenyl 4-diphosphate. Dimethylallyl diphosphate + 2 Oxidized ferredoxin + H2O <=> 1-Hydroxy-2-methyl-2-butenyl 4-diphosphate + 2 Reduced ferredoxin + 2 H+ (R08210, EC 1.17.7.4). Catalysed by 4-hydroxy-3-methylbut-2-en-1-yl diphosphate reductase: ispH.
Chorismate <=> 3-[(1-Carboxyvinyl)oxy]benzoate. Chorismate <=> 3-[(1-Carboxyvinyl)oxy]benzoate + H2O (R10666, EC 4.2.1.151). Catalysed by chorismate dehydratase: GD604_09315.
3-[(1-Carboxyvinyl)oxy]benzoate <=> 6-Amino-6-deoxyfutalosine. S-Adenosyl-L-methionine + 3-[(1-Carboxyvinyl)oxy]benzoate + H2O <=> 6-Amino-6-deoxyfutalosine + L-Methionine + HCO3- (R10667, EC 2.5.1.120). Catalysed by aminodeoxyfutalosine synthase: GD604_01550.
Dehypoxanthine futalosine <=> Cyclic dehypoxanthine futalosine. Dehypoxanthine futalosine + S-Adenosyl-L-methionine <=> Cyclic dehypoxanthine futalosine + 5'-Deoxyadenosine + L-Methionine (R08588, EC 1.21.98.1). Catalysed by cyclic dehypoxanthinyl futalosine synthase: mqnC (GD604_07870).
Cyclic dehypoxanthine futalosine <=> 1,4-Dihydroxy-6-naphthoate. Cyclic dehypoxanthine futalosine <=> 1,4-Dihydroxy-6-naphthoate + Glycerone (R08589, EC 4.1.99.29). Catalysed by 5,8-dihydroxy-2-naphthoate synthase: GD604_14545.
Menaquinone <=> Menaquinol. Menaquinone + H+ + NADH <=> Menaquinol + NAD+ (R02964, EC 1.6.5.2). Catalysed by NAD(P)H dehydrogenase (quinone): wrbA (GD604_16530).
6-Amino-6-deoxyfutalosine <=> Futalosine. 6-Amino-6-deoxyfutalosine + H2O <=> Futalosine + Ammonia (R10695, EC 3.5.4.40). Catalysed by aminodeoxyfutalosine deaminase: GD604_18165.
Futalosine <=> Dehypoxanthine futalosine. Futalosine + H2O <=> Dehypoxanthine futalosine + Hypoxanthine (R08587, EC 3.2.2.26). Catalysed by futalosine hydrolase: mqnB (GD604_14550).
Phylloquinol <=> Phylloquinone. Phylloquinone + NADH + H+ <=> Phylloquinol + NAD+ (R03816, EC 1.6.5.2). Catalysed by NAD(P)H dehydrogenase (quinone): wrbA.
(S)-2-Acetolactate <=> (R)-Acetoin. (S)-2-Acetolactate <=> (R)-Acetoin + CO2 (R02948, EC 4.1.1.5). Catalysed by acetolactate decarboxylase: budA (GD604_13970).
2-Oxoglutarate <=> Succinyl-CoA. 2 Reduced ferredoxin + Succinyl-CoA + CO2 + 2 H+ <=> 2 Oxidized ferredoxin + 2-Oxoglutarate + CoA (R01197, EC 1.2.7.11, 1.2.7.3). Catalysed by 2-oxoglutarate/2-oxoacid ferredoxin oxidoreductase subunit alpha: vorB, GD604_10780, GD604_12815; 2-oxoglutarate/2-oxoacid ferredoxin oxidoreductase subunit beta: GD604_07175, GD604_10785, GD604_12810; 2-oxoglutarate ferredoxin oxidoreductase subunit delta: GD604_07165, GD604_10775; 2-oxoglutarate ferredoxin oxidoreductase subunit gamma: GD604_07180, GD604_10790.
2-Oxoglutarate <=> Succinyl-CoA. 2-Oxoglutarate + CoA + NAD+ <=> Succinyl-CoA + CO2 + NADH + H+ (R08549, EC 1.2.1.105). Catalysed by dihydrolipoyl dehydrogenase: GD604_11145.
L-Glutamate <=> 2-Oxoglutarate. 2 L-Glutamate + NADP+ <=> L-Glutamine + 2-Oxoglutarate + NADPH + H+ (R00114, EC 1.4.1.13). Catalysed by glutamate synthase (NADPH) large chain: GD604_09925; glutamate synthase (NADPH) small chain: GD604_01445, gltA (GD604_17015).
L-Glutamate <=> L-Glutamyl 5-phosphate. ATP + L-Glutamate <=> ADP + L-Glutamyl 5-phosphate (R00239, EC 2.7.2.11). Catalysed by glutamate 5-kinase: proB (GD604_17655).
L-Glutamate <=> N-Acetyl-L-glutamate. Acetyl-CoA + L-Glutamate <=> CoA + N-Acetyl-L-glutamate (R00259, EC 2.3.1.1). Catalysed by amino-acid N-acetyltransferase: GD604_12750; glutamate N-acetyltransferase / amino-acid N-acetyltransferase: argJ (GD604_15345).
N-Acetyl-L-glutamate <=> N-Acetyl-L-glutamate 5-phosphate. ATP + N-Acetyl-L-glutamate <=> ADP + N-Acetyl-L-glutamate 5-phosphate (R02649, EC 2.7.2.8). Catalysed by acetylglutamate kinase: argB (GD604_15135).
3-Phospho-D-glycerate <=> 3-Phospho-D-glyceroyl phosphate. ATP + 3-Phospho-D-glycerate <=> ADP + 3-Phospho-D-glyceroyl phosphate (R01512, EC 2.7.2.3). Catalysed by phosphoglycerate kinase: pgk (GD604_09870).
3-Phospho-D-glycerate <=> 3-Phosphonooxypyruvate. 3-Phospho-D-glycerate + NAD+ <=> 3-Phosphonooxypyruvate + NADH + H+ (R01513, EC 1.1.1.95). Catalysed by D-3-phosphoglycerate dehydrogenase / 2-oxoglutarate reductase: GD604_03535, GD604_04355.
L-Serine <=> O-Phospho-L-serine. O-Phospho-L-serine + H2O <=> L-Serine + Orthophosphate (R00582, EC 3.1.3.3). Catalysed by phosphoserine phosphatase: serB (GD604_13585).
L-Cystathionine <=> L-Homocysteine. L-Cystathionine + H2O <=> L-Homocysteine + Ammonia + Pyruvate (R01286, EC 4.4.1.13). Catalysed by cysteine-S-conjugate beta-lyase: GD604_01685.
L-Homocysteine <=> L-Methionine. 5-Methyltetrahydrofolate + L-Homocysteine <=> Tetrahydrofolate + L-Methionine (R00946, EC 2.1.1.13). Catalysed by 5-methyltetrahydrofolate--homocysteine methyltransferase: GD604_12760.
2-(2'-Methylthio)ethylmalic acid <=> 3-(2'-Methylthio)ethylmalic acid (R08620, EC 4.2.1.170). Catalysed by 3-isopropylmalate/(R)-2-methylmalate dehydratase large subunit: leuC.
2-Oxo-5-methylthiopentanoic acid <=> Homomethionine. 2-Oxo-5-methylthiopentanoic acid + L-Amino acid <=> Homomethionine + 2-Oxo acid (R08622, EC 2.6.1.-). Catalysed by branched-chain amino acid aminotransferase: GD604_11695.
L-Homocysteine <=> L-Methionine. 5-Methyltetrahydropteroyltri-L-glutamate + L-Homocysteine <=> Tetrahydropteroyltri-L-glutamate + L-Methionine (R04405, EC 2.1.1.14). Catalysed by 5-methyltetrahydropteroyltriglutamate--homocysteine methyltransferase: metE (GD604_11985).
2-Phospho-D-glycerate <=> Phosphoenolpyruvate. 2-Phospho-D-glycerate <=> Phosphoenolpyruvate + H2O (R00658, EC 4.2.1.11). Catalysed by enolase 1/2/3: GD604_10690.
2-Phospho-D-glycerate <=> 3-Phospho-D-glycerate (R01518, EC 5.4.2.11, 5.4.2.12). Catalysed by 2,3-bisphosphoglycerate-dependent phosphoglycerate mutase: gpmA (GD604_09670); 2,3-bisphosphoglycerate-independent phosphoglycerate mutase: GD604_08820; 2,3-bisphosphoglycerate-independent phosphoglycerate mutase: apgM (GD604_05825), GD604_10090.
Ammonia <=> L-Glutamine. L-Glutamine + H2O <=> L-Glutamate + Ammonia (R00256, EC 3.5.1.2, 6.3.5.5). Catalysed by carbamoyl-phosphate synthase large subunit: carB; carbamoyl-phosphate synthase small subunit: carA; phosphoribosylformylglycinamidine synthase subunit PurQ / glutaminase: GD604_09020.
L-Proline <=> (S)-1-Pyrroline-5-carboxylate. L-Proline + NAD+ <=> (S)-1-Pyrroline-5-carboxylate + NADH + H+ (R01248, EC 1.5.1.2). Catalysed by pyrroline-5-carboxylate reductase: proC (GD604_06530).
L-Proline <=> (S)-1-Pyrroline-5-carboxylate. L-Proline + NADP+ <=> (S)-1-Pyrroline-5-carboxylate + NADPH + H+ (R01251, EC 1.5.1.2). Catalysed by pyrroline-5-carboxylate reductase: proC.
L-Proline <=> (S)-1-Pyrroline-5-carboxylate. L-Proline + Quinone <=> (S)-1-Pyrroline-5-carboxylate + Hydroquinone (R01253, EC 1.5.5.2). Catalysed by RHH-type transcriptional regulator, proline utilization regulon repressor / proline dehydrogenase / delta 1-pyrroline-5-carboxylate dehydrogenase: GD604_14350.
ATP + Glycerol <=> ADP + sn-Glycerol 3-phosphate (R00847, EC 2.7.1.30). Catalysed by glycerol kinase: glpK (GD604_08860).
Links Glycerol and Glycerone. Glycerol + NAD+ <=> Glycerone + NADH + H+ (R01034, EC 1.1.1.6). Catalysed by glycerol dehydrogenase: GD604_10225.
Links D-Glyceraldehyde and D-Glycerate. D-Glyceraldehyde + NAD+ + H2O <=> D-Glycerate + NADH + H+ (R01752, EC 1.2.1.3). Catalysed by aldehyde dehydrogenase (NAD+): GD604_00825.
CDP-diacylglycerol <=> Phosphatidylserine. CDP-diacylglycerol + L-Serine <=> CMP + Phosphatidylserine (R01800, EC 2.7.8.8). Catalysed by CDP-diacylglycerol---serine O-phosphatidyltransferase: pssA (GD604_06690).
Phosphatidylserine <=> Phosphatidylethanolamine. Phosphatidylserine <=> Phosphatidylethanolamine + CO2 (R02055, EC 4.1.1.65). Catalysed by phosphatidylserine decarboxylase: GD604_06685.
Phosphatidate <=> CDP-diacylglycerol. CTP + Phosphatidate <=> Diphosphate + CDP-diacylglycerol (R01799, EC 2.7.7.41). Catalysed by phosphatidate cytidylyltransferase: GD604_02730.
Phosphatidate <=> 1-Acyl-sn-glycerol 3-phosphate. Phosphatidate + CoA <=> 1-Acyl-sn-glycerol 3-phosphate + Acyl-CoA (R02241, EC 2.3.1.51). Catalysed by 1-acyl-sn-glycerol-3-phosphate acyltransferase: GD604_13990.
ADP <=> ATP. ATP + NDP <=> ADP + Nucleoside triphosphate (R00331, EC 2.7.4.6). Catalysed by nucleoside-diphosphate kinase: GD604_06535.
L-Glutamate 5-semialdehyde <=> L-Glutamyl 5-phosphate. L-Glutamate 5-semialdehyde + Orthophosphate + NADP+ <=> L-Glutamyl 5-phosphate + NADPH + H+ (R03313, EC 1.2.1.41). Catalysed by glutamate-5-semialdehyde dehydrogenase: GD604_05225.
N-Acetyl-L-glutamate 5-semialdehyde <=> N-Acetyl-L-glutamate 5-phosphate. N-Acetyl-L-glutamate 5-semialdehyde + Orthophosphate + NADP+ <=> N-Acetyl-L-glutamate 5-phosphate + NADPH + H+ (R03443, EC 1.2.1.38). Catalysed by N-acetyl-gamma-glutamyl-phosphate reductase: GD604_03060.
sn-Glycerol 3-phosphate <=> Glycerone phosphate. sn-Glycerol 3-phosphate + NAD+ <=> Glycerone phosphate + NADH + H+ (R00842, EC 1.1.1.94). Catalysed by glycerol-3-phosphate dehydrogenase (NAD(P)+): GD604_17960.
sn-Glycerol 3-phosphate <=> Glycerone phosphate. sn-Glycerol 3-phosphate + NADP+ <=> Glycerone phosphate + NADPH + H+ (R00844, EC 1.1.1.94). Catalysed by glycerol-3-phosphate dehydrogenase (NAD(P)+): GD604_17960.
sn-Glycerol 3-phosphate <=> Glycerone phosphate. sn-Glycerol 3-phosphate + FAD <=> Glycerone phosphate + FADH2 (R00848, EC 1.1.5.3). Catalysed by glycerol-3-phosphate dehydrogenase: GD604_08880; glycerol-3-phosphate dehydrogenase subunit B: glpB (GD604_08875).
sn-Glycerol 3-phosphate <=> 1-Acyl-sn-glycerol 3-phosphate. Acyl phosphate + sn-Glycerol 3-phosphate <=> 1-Acyl-sn-glycerol 3-phosphate + Orthophosphate (R12241, EC 2.3.1.275). Catalysed by acyl phosphate:glycerol-3-phosphate acyltransferase: plsY (GD604_17575).
D-Ribulose 5-phosphate <=> D-Xylulose 5-phosphate (R01529, EC 5.1.3.1). Catalysed by ribulose-phosphate 3-epimerase: rpe (GD604_17360).
2-Polyprenyl-6-methoxy-1,4-benzoquinone <=> 2-Polyprenyl-3-methyl-6-methoxy-1,4-benzoquinone. 2-Polyprenyl-6-methoxy-1,4-benzoquinone + S-Adenosyl-L-methionine <=> 2-Polyprenyl-3-methyl-6-methoxy-1,4-benzoquinone + S-Adenosyl-L-homocysteine (R08774). Catalysed by demethylmenaquinone methyltransferase / 2-methoxy-6-polyprenyl-1,4-benzoquinol methylase: GD604_14710.
D-Fructose 6-phosphate <=> D-Fructose 1,6-bisphosphate. ATP + D-Fructose 6-phosphate <=> ADP + D-Fructose 1,6-bisphosphate (R00756, EC 2.7.1.11). Catalysed by 6-phosphofructokinase 1: GD604_14670, GD604_15660.
D-Fructose 1,6-bisphosphate <=> Glycerone phosphate + D-Glyceraldehyde 3-phosphate (R01068, EC 4.1.2.13). Catalysed by fructose-bisphosphate aldolase, class II: GD604_16140; fructose-bisphosphate aldolase, class I: GD604_07020, GD604_18090; fructose-bisphosphate aldolase / 2-amino-3,7-dideoxy-D-threo-hept-6-ulosonate synthase: GD604_03180, GD604_07375.
D-Glyceraldehyde 3-phosphate <=> Glycerone phosphate (R01015, EC 5.3.1.1). Catalysed by triosephosphate isomerase (TIM): GD604_09865.
D-Glyceraldehyde 3-phosphate <=> 3-Phospho-D-glyceroyl phosphate. D-Glyceraldehyde 3-phosphate + Orthophosphate + NAD+ <=> 3-Phospho-D-glyceroyl phosphate + NADH + H+ (R01061, EC 1.2.1.12). Catalysed by glyceraldehyde 3-phosphate dehydrogenase (phosphorylating): gap (GD604_15175), gap (GD604_16335).
D-Glyceraldehyde 3-phosphate + D-Fructose 6-phosphate <=> D-Erythrose 4-phosphate + D-Xylulose 5-phosphate. D-Fructose 6-phosphate + D-Glyceraldehyde 3-phosphate <=> D-Erythrose 4-phosphate + D-Xylulose 5-phosphate (R01067, EC 2.2.1.1). Catalysed by transketolase: tkt (GD604_12785).
D-Glyceraldehyde 3-phosphate + Sedoheptulose 7-phosphate <=> D-Xylulose 5-phosphate + D-Ribose 5-phosphate. Sedoheptulose 7-phosphate + D-Glyceraldehyde 3-phosphate <=> D-Ribose 5-phosphate + D-Xylulose 5-phosphate (R01641, EC 2.2.1.1). Catalysed by transketolase: tkt.
D-Ribose 5-phosphate <=> 5-Phospho-alpha-D-ribose 1-diphosphate. ATP + D-Ribose 5-phosphate <=> AMP + 5-Phospho-alpha-D-ribose 1-diphosphate (R01049, EC 2.7.6.1). Catalysed by ribose-phosphate pyrophosphokinase: prs (GD604_10610).
D-Ribose 5-phosphate <=> D-Ribulose 5-phosphate (R01056, EC 5.3.1.6). Catalysed by ribose 5-phosphate isomerase B: rpiB (GD604_12780).
D-Glyceraldehyde 3-phosphate + Sedoheptulose 7-phosphate <=> D-Erythrose 4-phosphate + D-Fructose 6-phosphate. Sedoheptulose 7-phosphate + D-Glyceraldehyde 3-phosphate <=> D-Erythrose 4-phosphate + D-Fructose 6-phosphate (R08575, EC 2.2.1.2). Catalysed by transaldolase: fsa (GD604_09125).
D-Fructose 6-phosphate <=> D-Fructose 1,6-bisphosphate. D-Fructose 1,6-bisphosphate + H2O <=> D-Fructose 6-phosphate + Orthophosphate (R00762, EC 3.1.3.11). Catalysed by fructose-1,6-bisphosphatase II: glpX (GD604_12790); fructose-1,6-bisphosphatase I: GD604_09380.
L-Aspartate 4-semialdehyde + 6-Deoxy-5-ketofructose 1-phosphate <=> 2-Amino-3,7-dideoxy-D-threo-hept-6-ulosonic acid. L-Aspartate 4-semialdehyde + 6-Deoxy-5-ketofructose 1-phosphate <=> 2-Amino-3,7-dideoxy-D-threo-hept-6-ulosonic acid + Hydroxypyruvaldehyde phosphate (R08568, EC 2.2.1.10). Catalysed by fructose-bisphosphate aldolase / 2-amino-3,7-dideoxy-D-threo-hept-6-ulosonate synthase: GD604_03180, GD604_07375.
2-Amino-3,7-dideoxy-D-threo-hept-6-ulosonic acid <=> 3-Dehydroquinate. 2-Amino-3,7-dideoxy-D-threo-hept-6-ulosonic acid + H2O + NAD+ <=> 3-Dehydroquinate + Ammonia + NADH + H+ (R08569, EC 1.4.1.24). Catalysed by 3-dehydroquinate synthase II: GD604_03175.
L-2-Aminoadipate <=> 2-Oxoadipate. L-2-Aminoadipate + 2-Oxoglutarate <=> 2-Oxoadipate + L-Glutamate (R01939, EC 2.6.1.39). Catalysed by 2-aminoadipate transaminase: GD604_13985.
2-Oxoadipate <=> Glutaryl-CoA. 2-Oxoadipate + CoA + NAD+ <=> Glutaryl-CoA + CO2 + NADH + H+ (R01933, EC 1.2.1.-). Catalysed by dihydrolipoyl dehydrogenase: GD604_11145.
Indole <=> L-Tryptophan. L-Serine + Indole <=> L-Tryptophan + H2O (R00674, EC 4.2.1.20). Catalysed by tryptophan synthase alpha chain: GD604_03125; tryptophan synthase beta chain: trpB; tryptophan synthase beta chain: GD604_10970.
L-Arginine <=> Agmatine. L-Arginine <=> Agmatine + CO2 (R00566, EC 4.1.1.19). Catalysed by arginine decarboxylase: GD604_11075.
Agmatine <=> N-Carbamoylputrescine. Agmatine + H2O <=> N-Carbamoylputrescine + Ammonia (R01416, EC 3.5.3.12). Catalysed by agmatine deiminase: GD604_16045.
Prephenate <=> 3-(4-Hydroxyphenyl)pyruvate. Prephenate + NAD+ <=> 3-(4-Hydroxyphenyl)pyruvate + CO2 + NADH + H+ (R01728, EC 1.3.1.12). Catalysed by chorismate mutase / prephenate dehydrogenase: GD604_03160.
Isocitrate <=> Oxalosuccinate. Isocitrate + NADP+ <=> Oxalosuccinate + NADPH + H+ (R01899, EC 1.1.1.42). Catalysed by isocitrate dehydrogenase: GD604_07750.
Oxalosuccinate <=> 2-Oxoglutarate. Oxalosuccinate <=> 2-Oxoglutarate + CO2 (R00268, EC 1.1.1.42). Catalysed by isocitrate dehydrogenase: GD604_07750.
(S)-Malate <=> Fumarate. (S)-Malate <=> Fumarate + H2O (R01082, EC 4.2.1.2). Catalysed by fumarate hydratase subunit alpha: GD604_12605; fumarate hydratase subunit beta: GD604_12600.
D-Glucose 1-phosphate <=> alpha-D-Glucose 6-phosphate (R00959, EC 5.4.2.2). Catalysed by phosphoglucomutase: GD604_07640; phosphomannomutase / phosphoglucomutase: GD604_17260.
alpha-D-Glucose 6-phosphate <=> beta-D-Glucose 6-phosphate (R02739, EC 5.3.1.9). Catalysed by glucose-6-phosphate isomerase: GD604_06740.
alpha-D-Glucose 6-phosphate <=> beta-D-Fructose 6-phosphate (R02740, EC 5.3.1.9). Catalysed by glucose-6-phosphate isomerase: GD604_06740.
alpha-D-Glucose 6-phosphate <=> D-Fructose 6-phosphate (R13199, EC 5.3.1.9). Catalysed by glucose-6-phosphate isomerase: GD604_06740.
D-Glucose 1-phosphate <=> D-Glucose 6-phosphate (R08639, EC 5.4.2.2). Catalysed by phosphoglucomutase: GD604_07640; phosphomannomutase / phosphoglucomutase: GD604_17260.
D-Glucose 6-phosphate <=> D-Glucose. ATP + D-Glucose <=> ADP + D-Glucose 6-phosphate (R00299, EC 2.7.1.2). Catalysed by glucokinase: GD604_16055.
D-Glucose 6-phosphate <=> D-Fructose 6-phosphate (R00771, EC 5.3.1.9). Catalysed by glucose-6-phosphate isomerase: GD604_06740.
1D-myo-Inositol 3-phosphate <=> myo-Inositol. 1D-myo-Inositol 3-phosphate + H2O <=> myo-Inositol + Orthophosphate (R01187, EC 3.1.3.25). Catalysed by myo-inositol-1(or 4)-monophosphatase: GD604_09940.
Starch <=> D-Glucose 1-phosphate. Starch + Orthophosphate <=> Amylose + D-Glucose 1-phosphate (R02111, EC 2.4.1.1). Catalysed by glycogen phosphorylase: glgP (GD604_02710), glgP (GD604_16100), glgP (GD604_18110); 4-alpha-glucanotransferase: malQ (GD604_02435).
Starch <=> Maltose + Dextrin. Starch <=> Dextrin + Maltose (R02112, EC 3.2.1.1). Catalysed by maltose alpha-D-glucosyltransferase / alpha-amylase: treS (GD604_04520).
Maltodextrin <=> Maltose. Maltodextrin + H2O <=> Maltose (R11262, EC 3.2.1.1). Catalysed by maltose alpha-D-glucosyltransferase / alpha-amylase: treS.
L-Homoserine <=> O-Succinyl-L-homoserine. Succinyl-CoA + L-Homoserine <=> CoA + O-Succinyl-L-homoserine (R01777, EC 2.3.1.46). Catalysed by homoserine O-acetyltransferase/O-succinyltransferase: GD604_03805.
Succinate <=> Succinyl-CoA. ATP + Succinate + CoA <=> ADP + Orthophosphate + Succinyl-CoA (R00405, EC 6.2.1.5). Catalysed by succinyl-CoA synthetase alpha subunit: GD604_10795.
Succinate <=> Fumarate. Quinone + Succinate <=> Hydroquinone + Fumarate (R02164, EC 1.3.5.1). Catalysed by succinate dehydrogenase flavoprotein subunit: GD604_12615; succinate dehydrogenase iron-sulfur subunit: GD604_12610; succinate dehydrogenase subunit C: GD604_12620.
Aminofructose 6-phosphate <=> Iminoerythrose 4-phosphate. Aminofructose 6-phosphate + D-Ribose 5-phosphate <=> Iminoerythrose 4-phosphate + Sedoheptulose 7-phosphate (R06590, EC 2.2.1.1). Catalysed by transketolase: tkt.
IMP <=> 1-(5'-Phosphoribosyl)-5-formamido-4-imidazolecarboxamide. IMP + H2O <=> 1-(5'-Phosphoribosyl)-5-formamido-4-imidazolecarboxamide (R01127, EC 3.5.4.10). Catalysed by phosphoribosylaminoimidazolecarboxamide formyltransferase / IMP cyclohydrolase: GD604_15840, GD604_17580.
IMP <=> Xanthosine 5'-phosphate. IMP + NAD+ + H2O <=> Xanthosine 5'-phosphate + NADH + H+ (R01130, EC 1.1.1.205). Catalysed by IMP dehydrogenase: guaB (GD604_05325).
Xanthosine 5'-phosphate <=> Xanthine. Xanthosine 5'-phosphate + Diphosphate <=> Xanthine + 5-Phospho-alpha-D-ribose 1-diphosphate (R02142, EC 2.4.2.8). Catalysed by hypoxanthine phosphoribosyltransferase: hpt (GD604_12745).
Xanthosine 5'-phosphate <=> Xanthosine. Xanthosine 5'-phosphate + H2O <=> Xanthosine + Orthophosphate (R02719, EC 3.1.3.5). Catalysed by 5'/3'-nucleotidase: surE (GD604_03465); 5'-nucleotidase / UDP-sugar diphosphatase: GD604_01800.
Xanthosine <=> Xanthine. Xanthosine + Orthophosphate <=> Xanthine + alpha-D-Ribose 1-phosphate (R02297, EC 2.4.2.1). Catalysed by purine-nucleoside phosphorylase: GD604_05575; purine/pyrimidine-nucleoside phosphorylase: GD604_01830.
Sulfate <=> Adenylyl sulfate. ATP + Sulfate <=> Diphosphate + Adenylyl sulfate (R00529, EC 2.7.7.4). Catalysed by sulfate adenylyltransferase: cysC (GD604_04850), sat (GD604_18170).
L-Asparagine <=> L-Aspartate. ATP + L-Aspartate + L-Glutamine + H2O <=> AMP + Diphosphate + L-Asparagine + L-Glutamate (R00578, EC 6.3.5.4). Catalysed by asparagine synthase (glutamine-hydrolysing): asnB (GD604_02440), asnB (GD604_11430), asnB (GD604_17500).
Ethanol <=> Acetaldehyde. Ethanol + NAD+ <=> Acetaldehyde + NADH + H+ (R00754, EC 1.1.1.1). Catalysed by alcohol dehydrogenase: GD604_05880; acetaldehyde dehydrogenase / alcohol dehydrogenase: adhE (GD604_01505).
5-Phosphoribosylamine <=> 5-Phospho-alpha-D-ribose 1-diphosphate. 5-Phosphoribosylamine + Diphosphate + L-Glutamate <=> L-Glutamine + 5-Phospho-alpha-D-ribose 1-diphosphate + H2O (R01072, EC 2.4.2.14). Catalysed by amidophosphoribosyltransferase: GD604_10285.
L-Leucine <=> 4-Methyl-2-oxopentanoate. L-Leucine + 2-Oxoglutarate <=> 4-Methyl-2-oxopentanoate + L-Glutamate (R01090, EC 2.6.1.42). Catalysed by branched-chain amino acid aminotransferase: GD604_11695.
beta-D-Glucose <=> beta-D-Glucose 6-phosphate. ATP + beta-D-Glucose <=> ADP + beta-D-Glucose 6-phosphate (R01600, EC 2.7.1.2). Catalysed by glucokinase: GD604_16055.
Apo-[acyl-carrier protein] <=> Acyl-carrier protein. CoA + Apo-[acyl-carrier protein] <=> Adenosine 3',5'-bisphosphate + Acyl-carrier protein (R01625, EC 2.7.8.7). Catalysed by holo-[acyl-carrier protein] synthase: acpS (GD604_04950).
alpha-D-Glucose <=> alpha-D-Glucose 6-phosphate. ATP + alpha-D-Glucose <=> ADP + alpha-D-Glucose 6-phosphate (R01786, EC 2.7.1.2). Catalysed by glucokinase: GD604_16055.
N-Acetylornithine <=> N-Acetyl-L-glutamate 5-semialdehyde. N-Acetylornithine + 2-Oxoglutarate <=> N-Acetyl-L-glutamate 5-semialdehyde + L-Glutamate (R02283, EC 2.6.1.11). Catalysed by acetylornithine/N-succinyldiaminopimelate aminotransferase: GD604_16110.
5-Phosphoribosylamine <=> 5'-Phosphoribosylglycinamide. ATP + 5-Phosphoribosylamine + Glycine <=> ADP + Orthophosphate + 5'-Phosphoribosylglycinamide (R04144, EC 6.3.4.13). Catalysed by phosphoribosylamine---glycine ligase: purD (GD604_03925).
5'-Phosphoribosylglycinamide <=> 5'-Phosphoribosyl-N-formylglycinamide. 10-Formyltetrahydrofolate + 5'-Phosphoribosylglycinamide <=> Tetrahydrofolate + 5'-Phosphoribosyl-N-formylglycinamide (R04325, EC 2.1.2.2). Catalysed by phosphoribosylglycinamide formyltransferase 1: GD604_18030.
5'-Phosphoribosyl-N-formylglycinamide <=> 2-(Formamido)-N1-(5'-phosphoribosyl)acetamidine. ATP + 5'-Phosphoribosyl-N-formylglycinamide + L-Glutamine + H2O <=> ADP + Orthophosphate + 2-(Formamido)-N1-(5'-phosphoribosyl)acetamidine + L-Glutamate (R04463, EC 6.3.5.3). Catalysed by phosphoribosylformylglycinamidine synthase subunit PurQ / glutaminase: GD604_09020; phosphoribosylformylglycinamidine synthase subunit PurSL: GD604_14535.
2-(Formamido)-N1-(5'-phosphoribosyl)acetamidine <=> Aminoimidazole ribotide. ATP + 2-(Formamido)-N1-(5'-phosphoribosyl)acetamidine <=> ADP + Orthophosphate + Aminoimidazole ribotide (R04208, EC 6.3.3.1). Catalysed by phosphoribosylformylglycinamidine cyclo-ligase: GD604_10165.
5-Carboxyamino-1-(5-phospho-D-ribosyl)imidazole <=> 1-(5-Phospho-D-ribosyl)-5-amino-4-imidazolecarboxylate (R07405, EC 5.4.99.18). Catalysed by 5-(carboxyamino)imidazole ribonucleotide mutase: purE (GD604_03920).
1-(5-Phospho-D-ribosyl)-5-amino-4-imidazolecarboxylate <=> 1-(5'-Phosphoribosyl)-5-amino-4-(N-succinocarboxamide)-imidazole. ATP + 1-(5-Phospho-D-ribosyl)-5-amino-4-imidazolecarboxylate + L-Aspartate <=> ADP + Orthophosphate + 1-(5'-Phosphoribosyl)-5-amino-4-(N-succinocarboxamide)-imidazole (R04591, EC 6.3.2.6). Catalysed by phosphoribosylaminoimidazole-succinocarboxamide synthase: GD604_09090.
1-(5'-Phosphoribosyl)-5-amino-4-(N-succinocarboxamide)-imidazole <=> 1-(5'-Phosphoribosyl)-5-amino-4-imidazolecarboxamide. 1-(5'-Phosphoribosyl)-5-amino-4-(N-succinocarboxamide)-imidazole <=> Fumarate + 1-(5'-Phosphoribosyl)-5-amino-4-imidazolecarboxamide (R04559, EC 4.3.2.2). Catalysed by adenylosuccinate lyase: GD604_18215.
1-(5'-Phosphoribosyl)-5-amino-4-imidazolecarboxamide <=> 1-(5'-Phosphoribosyl)-5-formamido-4-imidazolecarboxamide. 10-Formyltetrahydrofolate + 1-(5'-Phosphoribosyl)-5-amino-4-imidazolecarboxamide <=> Tetrahydrofolate + 1-(5'-Phosphoribosyl)-5-formamido-4-imidazolecarboxamide (R04560, EC 2.1.2.3). Catalysed by phosphoribosylaminoimidazolecarboxamide formyltransferase / IMP cyclohydrolase: GD604_15840, GD604_17580.
2-Octaprenyl-6-methoxy-1,4-benzoquinone <=> 2-Octaprenyl-3-methyl-6-methoxy-1,4-benzoquinone. 2-Octaprenyl-6-methoxy-1,4-benzoquinone + S-Adenosyl-L-methionine <=> 2-Octaprenyl-3-methyl-6-methoxy-1,4-benzoquinone + S-Adenosyl-L-homocysteine (R04990). Catalysed by demethylmenaquinone methyltransferase / 2-methoxy-6-polyprenyl-1,4-benzoquinol methylase: GD604_14710.
UDP-glucose <=> D-Glucose 1-phosphate. UTP + D-Glucose 1-phosphate <=> Diphosphate + UDP-glucose (R00289, EC 2.7.7.9). Catalysed by UTP--glucose-1-phosphate uridylyltransferase: galU (GD604_12930).
UDP-glucose <=> alpha,alpha'-Trehalose 6-phosphate. UDP-glucose + alpha-D-Glucose 6-phosphate <=> UDP + alpha,alpha'-Trehalose 6-phosphate (R02737, EC 2.4.1.15). Catalysed by trehalose 6-phosphate synthase/phosphatase: GD604_04530.
alpha,alpha'-Trehalose 6-phosphate <=> alpha,alpha-Trehalose. alpha,alpha'-Trehalose 6-phosphate + H2O <=> alpha,alpha-Trehalose + Orthophosphate (R02778, EC 3.1.3.12). Catalysed by trehalose 6-phosphate phosphatase: otsB (GD604_04525); trehalose 6-phosphate synthase/phosphatase: GD604_04530.
Enzyme N6-(dihydrolipoyl)lysine + NAD+ <=> Enzyme N6-(lipoyl)lysine + NADH + H+ (R07618, EC 1.8.1.4). Catalysed by dihydrolipoyl dehydrogenase: GD604_11145.

[Other genes on the map]
plsX (GD604_03380): phosphate acyltransferase PlsX [K03621; EC 2.3.1.274]
GD604_15680: acyltransferase [K12251; EC 3.5.1.53]

[Modules complete in this genome]
Lysine biosynthesis, DAP aminotransferase pathway, aspartate => lysine (M00527)
Valine/isoleucine biosynthesis, pyruvate => valine / 2-oxobutanoate => isoleucine (M00019)
Cysteine biosynthesis, serine => cysteine (M00021)
Tryptophan biosynthesis, chorismate => tryptophan (M00023)
C10-C20 isoprenoid biosynthesis, bacteria (M00364)
C5 isoprenoid biosynthesis, non-mevalonate pathway (M00096)
Leucine biosynthesis, 2-oxoisovalerate => 2-oxoisocaproate (M00432)
Heme biosynthesis, archaea, siroheme => heme (M00847)
dTDP-L-Rha biosynthesis, Glc-1P => dTDP-L-Rha (M00793)

[Related pathways]
Glycolysis / Gluconeogenesis; Citrate cycle (TCA cycle); Pentose phosphate pathway; Ascorbate and aldarate metabolism; Mycolic acid biosynthesis; Ubiquinone and other terpenoid-quinone biosynthesis; Arginine biosynthesis; Purine metabolism; Alanine, aspartate and glutamate metabolism; Glycine, serine and threonine metabolism; Monobactam biosynthesis; Cysteine and methionine metabolism; Valine, leucine and isoleucine degradation; Valine, leucine and isoleucine biosynthesis; Lysine biosynthesis; Carbapenem biosynthesis; Histidine metabolism; Tryptophan metabolism; Phenylalanine, tyrosine and tryptophan biosynthesis; Novobiocin biosynthesis; Phosphonate and phosphinate metabolism; Cyanoamino acid metabolism; Starch and sucrose metabolism; Streptomycin biosynthesis; Polyketide sugar unit biosynthesis; Acarbose and validamycin biosynthesis; Glycerophospholipid metabolism; Glyoxylate and dicarboxylate metabolism; Butanoate metabolism; Riboflavin metabolism; Pantothenate and CoA biosynthesis; Porphyrin metabolism; Terpenoid backbone biosynthesis; Biosynthesis of vancomycin group antibiotics
